KBase model GCF_000092585.1: genome-scale metabolic model of Mycoplasmoides gallisepticum str. R(low)

The model has 659 reactions, 645 metabolites and 218 genes. Metabolites by compartment: cytosol 593, extracellular space 52.
The model file names no subsystems; reactions are grouped by the subsystem or pathway that their identifiers have in BiGG, VMH, KEGG or MetaCyc, so a group may be only a fragment of its pathway.

Subsystems (reactions, genes):
- Reactions with no subsystem: 150, 118
- Exchange and demand reactions: 53, 0
- Glycerophospholipid metabolism: 34, 6
- Pyrimidine metabolism: 33, 21
- Purine metabolism: 31, 11
- Transport: 28, 8
- Transport, Inner Membrane: 18, 6
- Porphyrin and chlorophyll metabolism: 17, 2
- Lipopolysaccharide biosynthesis: 16, 0
- Glycolysis / Gluconeogenesis: 15, 15
- Ubiquinone and other terpenoid-quinone biosynthesis: 13, 0
- Pantothenate and CoA biosynthesis: 12, 2
- Nicotinate and nicotinamide metabolism: 11, 4
- Terpenoid backbone biosynthesis: 10, 4
- Lipopolysaccharide Biosynthesis / Recycling: 10, 0
- Riboflavin metabolism: 9, 0
- Alanine, aspartate and glutamate metabolism: 8, 1
- Arginine and proline metabolism: 7, 5
- Valine, leucine and isoleucine degradation: 7, 0
- Glycine, serine and threonine metabolism: 6, 1
- Cofactor and Prosthetic Group Biosynthesis: 5, 1
- One carbon pool by folate: 5, 2
- Pentose phosphate pathway: 5, 7
- Lysine biosynthesis: 5, 0
- Histidine metabolism: 5, 3
- Oxidative Phosphorylation: 4, 2
- Cysteine and methionine metabolism: 4, 3
- beta-Alanine metabolism: 4, 3
- Streptomycin biosynthesis: 4, 0
- Nitrogen metabolism: 4, 0
- Folate biosynthesis: 4, 0
- Phenylalanine metabolism: 4, 0
- Phenylalanine, tyrosine and tryptophan biosynthesis: 4, 0
- Fatty acid biosynthesis: 4, 0
- Benzoate degradation: 4, 0
- Vitamin B6 metabolism: 3, 1
- Starch and sucrose metabolism: 3, 2
- Inorganic Ion Transport and Metabolism: 3, 2
- Propanoate metabolism: 3, 2
- Pyruvate metabolism: 3, 1
- Thiamine metabolism: 3, 1
- Valine, leucine and isoleucine biosynthesis: 3, 0
- Synthesis and degradation of ketone bodies: 3, 0
- Fatty Acid Degradation: 3, 0
- Citrate cycle (TCA cycle): 3, 0
- Peptidoglycan biosynthesis: 3, 0
- Tryptophan metabolism: 3, 0
- Amino sugar and nucleotide sugar metabolism: 3, 0
- D-Arginine and D-ornithine metabolism: 3, 0
- Methane metabolism: 2, 2
- Taurine and hypotaurine metabolism: 2, 2
- Carbon fixation in photosynthetic organisms: 2, 3
- Glyoxylate and dicarboxylate metabolism: 2, 3
- Glutathione metabolism: 2, 3
- Glycerolipid metabolism: 2, 4
- Pentose and glucuronate interconversions: 2, 1
- Valine, leucine, and isoleucine metabolism: 2, 0
- D-Glutamine and D-glutamate metabolism: 2, 0
- superpathway of chorismate metabolism: 2, 0
- Lipid A-core biosynthesis (E. coli K-12): 2, 0
- Ascorbate and aldarate metabolism: 2, 0
- Caffeine metabolism: 2, 0
- Alternate Carbon Metabolism: 2, 0
- (aminomethyl)phosphonate degradation: 1, 1
- Transport, Vacuolar: 1, 0
- glycerol degradation I: 1, 1
- superpathway of phospholipid biosynthesis I (bacteria): 1, 2
- Galactose metabolism: 1, 1
- Lipoic acid metabolism: 1, 1
- Lysine degradation: 1, 0
- Oxidoreduction of electron transfer metabolites: 1, 1
- Fructose and mannose metabolism: 1, 1
- ATP biosynthesis: 1, 6
- Channel-type facilitator: 1, 2
- Nucleotide Metabolism: 1, 1
- sedoheptulose bisphosphate bypass: 1, 1
- Transport, extracellular: 1, 0
- superpathway of purines degradation in plants: 1, 0
- Tyrosine metabolism: 1, 0
- Teichoic acid biosynthesis: 1, 0
- Pyridoxine Metabolism: 1, 0
- Alanine and Aspartate Metabolism: 1, 0
- Aminobenzoate degradation: 1, 0
- L-proline biosynthesis II (from arginine): 1, 0
- Fatty Acid Metabolism: 1, 0
- D-Alanine metabolism: 1, 0
- Chloroalkane and chloroalkene degradation: 1, 0
- Cell Envelope Biosynthesis: 1, 0
- L-malate degradation I: 1, 0
- UTP and CTP dephosphorylation II: 1, 0
- superpathway of (Kdo)2-lipid A biosynthesis: 1, 0
- Transport, Outer Membrane: 1, 0
- Threonine and Lysine Metabolism: 1, 0
- Sulfur metabolism: 1, 0
- superpathway of branched chain amino acid biosynthesis: 1, 0
- hydrogen oxidation II (aerobic, NAD): 1, 0
- L-lysine biosynthesis I: 1, 0
- Fatty acid synthesis: 1, 0
- Nucleotides and nucleic acids: 1, 0

Biomass reaction GramNegativeBiomass auto biomass: 35.5403 H2O + 40.1102 ATP + 0.00309647 NAD + 0.00309647 NADP + 0.00309647 CoA + 0.00309647 FAD + 0.00309647 Pyridoxal phosphate + 0.00309647 S-Adenosyl-L-methionine + 0.219088 L-Glutamate + 0.00309647 Heme + 0.00309647 Mn2+ + 0.50987 Glycine + 0.00309647 Zn2+ + 0.427934 L-Alanine + 0.135407 GTP + 0.285438 L-Lysine + 0.200831 L-Aspartate + 0.00309647 GSH + 0.00309647 Sulfate + 0.246697 L-Arginine + 0.0841036 CTP + 0.219088 L-Glutamine + 0.179456 L-Serine + 0.00309647 TPP + 0.00309647 Cu2+ + 0.127801 L-Methionine + 0.0908319 UTP + 0.00309647 Ca2+ + 0.0472019 L-Tryptophan + 0.154519 L-Phenylalanine + 0.120677 L-Tyrosine + 0.0761465 L-Cysteine + 0.00309647 Tetrahydrofolate + 0.00309647 Cl- + 0.375389 L-Leucine + 0.0219525 dATP + 0.00309647 Putrescine + 0.0792636 L-Histidine + 0.184355 L-Proline + 0.200831 L-Asparagine + 0.00309647 Co2+ + 0.352233 L-Valine + 0.211073 L-Threonine + 0.00309647 Calomide + 0.00309647 10-Formyltetrahydrofolate + 0.00309647 K+ + 0.00309647 Riboflavin + 0.010095 dGTP + 0.00309647 Mg + 0.00309647 Spermidine + 0.241799 L-Isoleucine + 0.00309647 5-Methyltetrahydrofolate + 0.010095 dCTP + 0.0219525 TTP + 0.00309647 Siroheme + 0.0250106 Bactoprenyl diphosphate + 0.00309647 Fe2+ + 0.00309647 fe3 + 0.00309647 ACP + 0.00309647 2-Demethylmenaquinone 8 + 0.0250106 core oligosaccharide lipid A + 0.00309647 Menaquinone 8 + 0.010648 phosphatidylethanolamine dioctadecanoyl + 0.010648 Phosphatidylglycerol dioctadecanoyl + 0.00309647 Ubiquinone-8 + 0.0250106 Peptidoglycan polymer (n subunits) + 0.010648 Diisoheptadecanoylphosphatidylethanolamine + 0.010648 Dianteisoheptadecanoylphosphatidylethanolamine + 0.010648 Diisoheptadecanoylphosphatidylglycerol + 0.010648 Dianteisoheptadecanoylphosphatidylglycerol + 0.010648 Stearoylcardiolipin (B. subtilis) + 0.010648 Isoheptadecanoylcardiolipin (B. subtilis) + 0.010648 Anteisoheptadecanoylcardiolipin (B. subtilis) + Protein biosynthesis + DNA replication + RNA transcription => 40 ADP + 39.9969 Phosphate + 0.484613 PPi + 40 H+ + 0.00309647 Dimethylbenzimidazole + 0.00309647 Cobinamide + Biomass + 0.00309647 apo-ACP + 0.0250106 Peptidoglycan polymer (n-1 subunits)